Drug metabolism in an organism or community that the file does not name
Subsystem of BC03_26 (blhansen/GEM_method_review), a genome-scale metabolic model of an organism or community that the file does not name. It holds 17 reactions and 3 genes.
The model file names no subsystems; reactions are grouped by the subsystem or pathway that their identifiers have in BiGG, VMH, KEGG or MetaCyc, so a group may be only a fragment of its pathway.

1. uptake of atorvastatin by enterocytes by MCT1
   atorvastatin-acid [extracellular space] + H+ [extracellular space] <-> atorvastatin-acid [cytoplasm] + H+ [cytoplasm]
   Genes: HGNC:10922

2. uptake of cyclosporine by the enterocytes
   cyclosporine [extracellular space] <-> cyclosporine [cytoplasm]

3. demethylation of cyclosporine to AM4N in hepatocytes
   S-adenosyl-L-homocysteine + cyclosporine + H+ -> AM4N (cyclosporine) + S-adenosyl-L-methionine  (cytoplasm)

4. efflux of AM4N (cyclosporine) into portal blood
   AM4N (cyclosporine) [cytoplasm] <-> AM4N (cyclosporine) [extracellular space]

5. efflux of N-desisopropyl-fluvastatin into bile for excretion into faeces
   ATP(4-) [cytoplasm] + N-desisopropyl-fluvastatin [cytoplasm] + H2O [cytoplasm] -> ADP(3-) [cytoplasm] + N-desisopropyl-fluvastatin [extracellular space] + H+ [cytoplasm] + phosphate [cytoplasm]

6. exit of 31-O-Desmethyl,19-Hydroxy,37, 39-Epoxy-tacrolimus into hepatic vein
   31-O-Desmethyl,19-Hydroxy,37, 39-Epoxy-tacrolimus [cytoplasm] -> 31-O-Desmethyl,19-Hydroxy,37, 39-Epoxy-tacrolimus [extracellular space]

7. hydrolysis of lactone to fluvastatin in hepatocytes
   H2O + trans-lactone-fluvastatin -> fluvastatin  (endoplasmic reticulum)

8. oxidation of fluvastatin to N-desisopropyl-fluvastatin in hepatocytes
   3 S-adenosyl-L-homocysteine + fluvastatin + 4 H+ + NADPH(4-) + dioxygen -> 3 S-adenosyl-L-methionine + N-desisopropyl-fluvastatin + hydrogen peroxide + NADP(3-)  (endoplasmic reticulum)
   Genes: HGNC:2623

9. DESFVSitr
   N-desisopropyl-fluvastatin [cytoplasm] <-> N-desisopropyl-fluvastatin [endoplasmic reticulum]

10. uptake of tacrolimus by enterocytes
   Tacrolimus [extracellular space] <-> Tacrolimus [cytoplasm]

11. TACRitr
   Tacrolimus [cytoplasm] <-> Tacrolimus [endoplasmic reticulum]

12. formation of epoxy derivative of tacrolimus in hepatocytes
   3 S-adenosyl-L-homocysteine + 3 H+ + dioxygen + Tacrolimus -> 3 S-adenosyl-L-methionine + 31-O-Desmethyl,19-Hydroxy,37, 39-Epoxy-tacrolimus  (endoplasmic reticulum)

13. EPOXTACitr
   31-O-Desmethyl,19-Hydroxy,37, 39-Epoxy-tacrolimus [cytoplasm] <-> 31-O-Desmethyl,19-Hydroxy,37, 39-Epoxy-tacrolimus [endoplasmic reticulum]

14. uptake of torasemide into enterocytes via antiport
   hydrogencarbonate [cytoplasm] + Torasemide [extracellular space] <-> hydrogencarbonate [extracellular space] + Torasemide [cytoplasm]

15. uptake of torasemide into hepatocytes via OAT1
   2-oxoglutarate(2-) [cytoplasm] + sodium(1+) [extracellular space] + Torasemide [extracellular space] <-> 2-oxoglutarate(2-) [extracellular space] + sodium(1+) [cytoplasm] + Torasemide [cytoplasm]
   Genes: HGNC:10970

16. TLACFVSitr
   trans-lactone-fluvastatin [endoplasmic reticulum] <-> trans-lactone-fluvastatin [cytoplasm]

17. exit of trans-lactone-fluvastatin into hepatic vein for excretion in urine
   trans-lactone-fluvastatin [cytoplasm] <-> trans-lactone-fluvastatin [extracellular space]

Genes: HGNC:10922, HGNC:2623, HGNC:10970